Valine, leucine and isoleucine biosynthesis in Helicobacter pylori UM066
Subsystem of 1321940.5 (emmamglass/Bacterial_Pathogens_GENRE_Database), a genome-scale metabolic model of Helicobacter pylori UM066. It holds 5 reactions and 1 gene.
The model file names no subsystems; reactions are grouped by the subsystem or pathway that their identifiers have in BiGG, VMH, KEGG or MetaCyc, so a group may be only a fragment of its pathway.
The model names genes by KEGG entries, such as hpyu:K751_09255. These are probably homologs, not this organism's own genes.

1. (R)-2,3-Dihydroxy-3-methylbutanoate:NADP+ oxidoreductase (isomerizing) (rxn35351_c), EC 1.1.1.86
   (2S)-2-hydroxy-2-methyl-3-oxobutanoate + NADPH + H+ <-> (2R)-2,3-dihydroxy-3-methylbutanoate + NADP  (cytosol)
   Genes: hpyu:K751_09255

2. (S)-2-Acetolactate methylmutase (rxn32500_c), EC 1.1.1.86, 5.4.99.3
   (2S)-2-hydroxy-2-methyl-3-oxobutanoate <-> 2-Oxo-3-hydroxyisovalerate  (cytosol)
   Genes: hpyu:K751_09255

3. (R)-2,3-Dihydroxy-3-methylbutanoate:NADP+ oxidoreductase (rxn31783_c), EC 1.1.1.86
   NADP + 2,3-Dihydroxy-isovalerate <-> NADPH + H+ + 2-Oxo-3-hydroxyisovalerate  (cytosol)
   Genes: hpyu:K751_09255

4. (S)-2-Aceto-2-hydroxybutanoate:NADP+ oxidoreductase (isomerizing) (rxn32798_c), EC 1.1.1.86, 5.4.99.3
   2-Aceto-2-hydroxybutanoate <-> (R)-3-Hydroxy-3-methyl-2-oxopentanoate  (cytosol)
   Genes: hpyu:K751_09255

5. (R)-2,3-Dihydroxy-3-methylpentanoate:NADP+ oxidoreductase (rxn31982_c), EC 1.1.1.86
   2,3-Dihydroxy-3-methylvalerate + NADP <-> NADPH + H+ + (R)-3-Hydroxy-3-methyl-2-oxopentanoate  (cytosol)
   Genes: hpyu:K751_09255